AGORA 1.03 Lactobacillus reuteri CF48-3A: Lysine metabolism
Organism: Lactobacillus reuteri CF48-3A
8 reactions and 8 genes.

1. Acetyl-L,L-diaminopimelate aminotransferase
   2-Oxoglutarate + N6-Acetyl-LL-2,6-diaminoheptanedioate <-> N Acetyl L 2 amino 6 oxopimelate + L-glutamate(1-)  (cytosol)
   Genes: 525341.3.peg.1395 or 525341.3.peg.1838 or 525341.3.peg.919

2. 6-Amino-2-oxohexanoate cyclation
   6-amino-2-oxohexanoic acid <-> 1-piperideine-2-carboxylate + H2O  (cytosol)

3. N-acetyl-L,L-diaminopimelate deacetylase irreversible
   H2O + N6-Acetyl-LL-2,6-diaminoheptanedioate -> LL-2,6-Diaminoheptanedioate + acetate  (cytosol)
   Genes: 525341.3.peg.1398

4. diaminopimelate epimerase, EC 5.1.1.7
   LL-2,6-Diaminoheptanedioate <-> meso-2,6-Diaminoheptanedioate  (cytosol)
   Genes: 525341.3.peg.1402

5. diaminopimelate decarboxylase, EC 4.1.1.20
   meso-2,6-Diaminoheptanedioate + H+ -> CO2 + L-lysinium(1+)  (cytosol)
   Genes: 525341.3.peg.1400

6. dihydrodipicolinate synthase
   L-Aspartate 4-semialdehyde + pyruvate -> 2,3-Dihydrodipicolinate + 2 H2O + H+  (cytosol)
   Genes: 525341.3.peg.1397

7. dihydrodipicolinate reductase (NADPH), EC 1.3.1.26
   2,3-Dihydrodipicolinate + H+ + NADPH -> NADP+ + 2,3,4,5-Tetrahydrodipicolinate  (cytosol)
   Genes: 525341.3.peg.1396

8. L-2-Amino-6-oxopimelate conversion to 2,3,4,5-Tetrahydrodipicolinate (spontaneous)
   L-2-Amino-6-oxopimelate -> H2O + H+ + 2,3,4,5-Tetrahydrodipicolinate  (cytosol)

Genes: 525341.3.peg.1395, 525341.3.peg.1838, 525341.3.peg.919, 525341.3.peg.1398, 525341.3.peg.1400, 525341.3.peg.1402, 525341.3.peg.1396, 525341.3.peg.1397